One subsystem of AGORA2 Escherichia coli UMN026, a genome-scale metabolic model of Escherichia coli UMN026, version 2.01: 28 reactions and 24 genes.

- 5-Dehydro-D-gluconate + H+ + NADPH ⇌ D-gluconate + NADP+ in the cytosol. 5-dehydro-D-gluconate reductase (EC 1.1.1.69), encoded by ECUMN_4798. MetaNetX MNXR7181.
- ATP + D-gluconate → 6-Phospho-D-gluconate + ADP + H+ in the cytosol. gluconokinase (EC 2.7.1.12), encoded by ECUMN_4800 or ECUMN_3900. Rhea 19436; KEGG R01737; MetaNetX MNXR100390.
- 6-Phospho-D-gluconate → 2-Dehydro-3-deoxy-D-gluconate 6-phosphate + H2O in the cytosol. 6-phosphogluconate dehydratase (EC 4.2.1.12), encoded by 585056.7.2333_2.peg. MetaNetX MNXR1874.
- 2-Dehydro-3-deoxy-D-gluconate 6-phosphate → Glyceraldehyde 3-phosphate + Pyruvate in the cytosol. 2-dehydro-3-deoxy-phosphogluconate aldolase (EC 4.1.2.14), no gene assigned.
- 2-deoxy-D-ribose 5-phosphate(2-) ⇌ Acetaldehyde + Glyceraldehyde 3-phosphate in the cytosol. 2-Deoxy-D-ribose-5-phosphate acetaldehyde-lyase (EC 4.1.2.4), encoded by ECUMN_5005. MetaNetX MNXR50871.
- Glyceraldehyde 3-phosphate + Sedoheptulose 7-phosphate ⇌ D-Erythrose 4-phosphate + D-Fructose 6-phosphate in the cytosol. Transaldolase (EC 2.2.1.2), encoded by 585056.7.192_41.peg or 585056.7.2959_41.peg. KEGG R01827; MetaNetX MNXR104715.
- Sedoheptulose 1,7-bisphosphate ⇌ Dihydroxyacetone phosphate + D-Erythrose 4-phosphate in the cytosol. Sedoheptulose 1,7-bisphosphate D-glyceraldehyde-3-phosphate-lyase (EC 4.1.2.13), encoded by ECUMN_3270 or ECUMN_2429. MetaNetX MNXR2186.
- D-Erythrose 4-phosphate + D-xylulose 5-phosphate(2-) ⇌ D-Fructose 6-phosphate + Glyceraldehyde 3-phosphate in the cytosol. Transketolase (EC 2.2.1.1), encoded by 585056.7.2960_42.peg or 585056.7.3464_42.peg. KEGG R01830; MetaNetX MNXR104869.
- alpha-D-Ribose 5-phosphate + D-xylulose 5-phosphate(2-) ⇌ Glyceraldehyde 3-phosphate + Sedoheptulose 7-phosphate in the cytosol. Transketolase (EC 2.2.1.1), encoded by 585056.7.2960_42.peg or 585056.7.3464_42.peg. MetaNetX MNXR104868.
- ATP + Sedoheptulose 7-phosphate → ADP + H+ + Sedoheptulose 1,7-bisphosphate in the cytosol. ATPSedoheptulose 7-phosphate 1-phosphotransferase (EC 2.7.1.11), encoded by ECUMN_4444. MetaNetX MNXR4174.
- 6-Phospho-D-gluconate + NADP+ → CO2 + NADPH + D-ribulose 5-phosphate(2-) in the cytosol. Phosphogluconate Dehydrogenase (EC 1.1.1.351, 1.1.1.44), encoded by 585056.7.2552_18.peg. Rhea 10119; KEGG R01528; MetaNetX MNXR100389.
- D-ribulose 5-phosphate(2-) ⇌ D-xylulose 5-phosphate(2-) in the cytosol. Ribulose 5-Phosphate 3-Epimerase (EC 5.1.3.1), encoded by ECUMN_3844. KEGG R01529; MetaNetX MNXR104083.
- alpha-D-Ribose 5-phosphate ⇌ D-ribulose 5-phosphate(2-) in the cytosol. Ribose-5-Phosphate Isomerase (EC 5.3.1.6), encoded by 585056.7.4787_40.peg. MetaNetX MNXR104084.
- ATP + 2-deoxy-D-ribose → 2-deoxy-D-ribose 5-phosphate(2-) + ADP + H+ in the cytosol. Deoxyribokinase (EC 2.7.1.15), encoded by ECUMN_4282. Rhea 30874; KEGG R02750; MetaNetX MNXR97781.
- 2-Deoxy-D-ribose 1-phosphate ⇌ 2-deoxy-D-ribose 5-phosphate(2-) in the cytosol. 2-Deoxy-D-Ribose 1-Phosphate 1, 5-Phosphomutase Ec:5.4.2.7, encoded by ECUMN_5007. MetaNetX MNXR4396.
- D-Glucose 6-phosphate + NADP+ → 6-phospho-D-glucono-1,5-lactone + H+ + NADPH in the cytosol. glucose 6-phosphate dehydrogenase, encoded by ECUMN_2149.
- 6-phospho-D-glucono-1,5-lactone + H2O → 6-Phospho-D-gluconate + H+ in the cytosol. 6-Phosphogluconolactonase (EC 3.1.1.31), encoded by 585056.7.1052_32.peg. Rhea 12559; KEGG R02035; MetaNetX MNXR102539.
- D-glucose [periplasm] + H2O [periplasm] + Ubiquinone-8 [cytosol] → D-gluconate [periplasm] + H+ [periplasm] + Ubiquinol-8 [cytosol]. Glucose dehydrogenase (ubiquinone-8 as acceptor), periplasmatic, no gene assigned.
- beta D-glucose + Menaquinone 8 ⇌ Gluconolactone + Menaquinol 8 in the cytosol. beta-D-Glucose:quinone 1-oxoreductase (menaquinone), encoded by 585056.7.313_17.peg.
- beta D-glucose + Ubiquinone-8 → Gluconolactone + Ubiquinol-8 in the cytosol. beta-D-Glucose:quinone 1-oxoreductase (ubiquinone), irreversible, encoded by 585056.7.313_17.peg.
- 5-Dehydro-D-gluconate + H+ + NADH ⇌ L-Idonate + NAD+ in the cytosol. L-idonate 5-dehydrogenase (EC 1.1.1.264), encoded by ECUMN_4799. MetaNetX MNXR21918.
- 5-Dehydro-D-gluconate + H+ + NADPH → L-Idonate + NADP+ in the cytosol. L-indonate 5-dehydrogenase (NADP) (EC 1.1.1.264), encoded by ECUMN_4799. MetaNetX MNXR6719.
- alpha-D-Ribose 1-phosphate ⇌ alpha-D-Ribose 5-phosphate in the cytosol. Phosphopentomutase (EC 5.4.2.-, 5.4.2.2, 5.4.2.7), encoded by ECUMN_5007. MetaNetX MNXR103115.
- ATP + alpha-D-Ribose 5-phosphate ⇌ AMP + H+ + 5-Phospho-alpha-D-ribose 1-diphosphate in the cytosol. Phosphoribosylpyrophosphate Synthetase (EC 2.7.6.1), encoded by ECUMN_1504. MetaNetX MNXR103215.
- ATP + D-ribose → ADP + H+ + alpha-D-Ribose 5-phosphate in the cytosol. Ribokinase (EC 2.7.1.15), encoded by ECUMN_4282. MetaNetX MNXR103431.
- ATP + D-ribulose → ADP + H+ + D-ribulose 5-phosphate(2-) in the cytosol. D-Ribulokinase (EC 2.7.1.47), encoded by ECUMN_0064.
- ATP + L-Ribulose → ADP + H+ + L-Ribulose 5-phosphate in the cytosol. L-ribulokinase (L-ribulose) (EC 2.7.1.16), encoded by ECUMN_0064. MetaNetX MNXR5448.
- ATP + D-xylulose → ADP + H+ + D-xylulose 5-phosphate(2-) in the cytosol. Xylulokinase (EC 2.7.1.17), encoded by ECUMN_4075. KEGG R01639; MetaNetX MNXR105255.

Genes: ECUMN_4798, ECUMN_4282, ECUMN_5005, 585056.7.2333_2.peg, ECUMN_3270, ECUMN_2429, ECUMN_2149, 585056.7.2552_18.peg, ECUMN_4800, ECUMN_3900, 585056.7.313_17.peg, ECUMN_4799, ECUMN_4444, 585056.7.1052_32.peg, ECUMN_5007, ECUMN_1504, ECUMN_0064, ECUMN_3844, 585056.7.4787_40.peg, 585056.7.192_41.peg, 585056.7.2959_41.peg, 585056.7.2960_42.peg, 585056.7.3464_42.peg, ECUMN_4075

Subsystem: Pentose phosphate pathway